One subsystem of Path2Models BMID000000140389, a genome-scale metabolic model of Brucella suis VBI22: 29 reactions and 31 genes.
The model assigns no subsystems; reactions are grouped by the KEGG pathway of their KEGG reaction, so a group may be only a fragment of its pathway. Arrows are two-way because the pipeline did not curate directions.

- CoA + acetoacetyl-CoA(4-) <-> 2 acetyl-CoA(4-) in the intracellular. Acetyl-CoA:acetyl-CoA C-acetyltransferase (EC 2.3.1.16, 2.3.1.9), encoded by BSVBI22_A1768 or BSVBI22_B0444 or BSVBI22_B0786. KEGG R00238.
- H2O + 3-methylglutaconyl-CoA <-> (3S)-3-hydroxy-3-methylglutaryl-CoA(5-) in the intracellular. (S)-3-Hydroxy-3-methylglutaryl-CoA hydro-lyase (trans-3-methylglutaconyl-CoA-forming) (EC 4.2.1.18), encoded by BSVBI22_A0016. KEGG R02085.
- H(+) + ADP + phosphate + 3-methylglutaconyl-CoA <-> ATP + 3-methylbut-2-enoyl-CoA + bicarbonate in the intracellular. 3-Methylcrotonoyl-CoA:carbon-dioxide ligase (ADP-forming) (EC 6.4.1.4), encoded by BSVBI22_A0018 or BSVBI22_A0019. KEGG R04138.
- H(+) + (S)-methylmalonyl-CoA(5-) + ADP + phosphate <-> ATP + bicarbonate + propionyl-CoA(4-) in the intracellular. Propanoyl-CoA:carbon-dioxide ligase (ADP-forming) (EC 6.4.1.3), encoded by BSVBI22_A1185. KEGG R01859.
- CoA + NAD(+) + (S)-methylmalonate semialdehyde <-> NADH(2-) + CO(2) + propionyl-CoA(4-) in the intracellular. (S)-Methylmalonate semialdehyde:NAD+ oxidoreductase (CoA-propanoylating) (EC 1.2.1.27), encoded by BSVBI22_A1828. KEGG R00935.
- 2 H(+) + (S)-3-methyl-2-oxovalerate + Thiamine diphosphate <-> CO(2) + 2-Methyl-1-hydroxybutyl-TPP in the intracellular. R07603 (EC 1.2.4.4), encoded by BSVBI22_B0032 or BSVBI22_B0518 or BSVBI22_B0519 or BSVBI22_A1122 or BSVBI22_A1914 or BSVBI22_B0520 or BSVBI22_B0521. KEGG R07603.
- H(+) + [Dihydrolipoyllysine-residue (2-methylpropanoyl)transferase] S-(2-methylbutanoyl)dihydrolipoyllysine + Thiamine diphosphate <-> 2-Methyl-1-hydroxybutyl-TPP + Enzyme N6-(lipoyl)lysine in the intracellular. R07604 (EC 1.2.4.4), encoded by BSVBI22_B0032 or BSVBI22_B0518 or BSVBI22_B0519 or BSVBI22_A1122 or BSVBI22_A1914 or BSVBI22_B0520 or BSVBI22_B0521. KEGG R07604.
- H(+) + NADH(2-) + Enzyme N6-(lipoyl)lysine <-> dihydrolipoylprotein + NAD(+) in the intracellular. enzyme N6-(dihydrolipoyl)lysine:NAD+ oxidoreductase (EC 1.8.1.4), encoded by BSVBI22_A1122 or BSVBI22_A1914 or BSVBI22_B0521 or BSVBI22_A1918 or BSVBI22_A1919 or BSVBI22_B0032 or BSVBI22_B0518 or BSVBI22_B0519 or BSVBI22_B0520 or BSVBI22_A1123 or BSVBI22_A1124 or BSVBI22_A1125 or BSVBI22_B0033. KEGG R07618.
- dihydrolipoylprotein + 2-methylbutanoyl-CoA <-> CoA + [Dihydrolipoyllysine-residue (2-methylpropanoyl)transferase] S-(2-methylbutanoyl)dihydrolipoyllysine in the intracellular. (S)-2-methylbutanoyl-CoA:enzyme N6-(dihydrolipoyl)lysine S-(2-methylbutanoyl)transferase (EC 2.3.1.168), encoded by BSVBI22_B0520 or BSVBI22_A1122 or BSVBI22_A1914 or BSVBI22_B0032 or BSVBI22_B0518 or BSVBI22_B0519 or BSVBI22_B0521. KEGG R03174.
- dihydrolipoylprotein + isobutyryl-CoA <-> CoA + [Dihydrolipoyllysine-residue (2-methylpropanoyl)transferase] S-(2-methylpropanoyl)dihydrolipoyllysine in the intracellular. 2-methylpropanoyl-CoA:enzyme N6-(dihydrolipoyl)lysine S-(2-methylpropanoyl)transferase (EC 2.3.1.168), encoded by BSVBI22_B0520. KEGG R02662.
- H(+) + [Dihydrolipoyllysine-residue (2-methylpropanoyl)transferase] S-(2-methylpropanoyl)dihydrolipoyllysine + Thiamine diphosphate <-> 2-Methyl-1-hydroxypropyl-TPP + Enzyme N6-(lipoyl)lysine in the intracellular. R07600 (EC 1.2.4.4), encoded by BSVBI22_B0032 or BSVBI22_B0518 or BSVBI22_B0519. KEGG R07600.
- 2 H(+) + 3-methyl-2-oxobutanoate + Thiamine diphosphate <-> CO(2) + 2-Methyl-1-hydroxypropyl-TPP in the intracellular. R07599 (EC 1.2.4.4), encoded by BSVBI22_B0032 or BSVBI22_B0518 or BSVBI22_B0519. KEGG R07599.
- 2 H(+) + 4-methyl-2-oxopentanoate + Thiamine diphosphate <-> CO(2) + 3-Methyl-1-hydroxybutyl-TPP in the intracellular. R07601 (EC 1.2.4.4), encoded by BSVBI22_B0032 or BSVBI22_B0518 or BSVBI22_B0519. KEGG R07601.
- H(+) + [Dihydrolipoyllysine-residue (2-methylpropanoyl)transferase] S-(3-methylbutanoyl)dihydrolipoyllysine + Thiamine diphosphate <-> 3-Methyl-1-hydroxybutyl-TPP + Enzyme N6-(lipoyl)lysine in the intracellular. R07602 (EC 1.2.4.4), encoded by BSVBI22_B0032 or BSVBI22_B0518 or BSVBI22_B0519. KEGG R07602.
- dihydrolipoylprotein + isovaleryl-CoA <-> CoA + [Dihydrolipoyllysine-residue (2-methylpropanoyl)transferase] S-(3-methylbutanoyl)dihydrolipoyllysine in the intracellular. 3-methylbutanoyl-CoA:enzyme N6-(dihydrolipoyl)lysine S-(3-methylbutanoyl)transferase (EC 2.3.1.168), encoded by BSVBI22_B0520. KEGG R04097.
- 3-hydroxy-2-isobutyrate + NAD(+) <-> H(+) + NADH(2-) + (S)-methylmalonate semialdehyde in the intracellular. 3-Hydroxy-2-methylpropanoate:NAD+ oxidoreductase (EC 1.1.1.31, 1.1.1.35), encoded by BSVBI22_B0785 or MetaCyc_GJTI_1335_MONOMER. KEGG R05066.
- H2O + NAD(+) + (S)-methylmalonate semialdehyde <-> 2 H(+) + NADH(2-) + methylmalonate(2-) in the intracellular. (S)-Methylmalonate semialdehyde:NAD+ oxidoreductase (EC 1.2.1.3), encoded by BSVBI22_A0210 or BSVBI22_B0899. KEGG R03869.
- H(+) + NADH(2-) + 2-methylacetoacetyl-CoA(4-) <-> (2S,3S)-3-hydroxy-2-methylbutanoyl-CoA(4-) + NAD(+) in the intracellular. (2S,3S)-3-hydroxy-2-methylbutanoyl-CoA:NAD+ oxidoreductase (EC 1.1.1.178, 1.1.1.35), encoded by BSVBI22_B0785. KEGG R04203.
- H2O + 2-methylbut-2-enoyl-CoA <-> (2S,3S)-3-hydroxy-2-methylbutanoyl-CoA(4-) in the intracellular. (2S,3S)-3-Hydroxy-2-methylbutanoyl-CoA hydro-liase (EC 4.2.1.17), encoded by BSVBI22_A2180 or BSVBI22_B0785. KEGG R04204.
- L-alanine zwitterion + (S)-methylmalonate semialdehyde <-> (S)-3-aminoisobutyric acid zwitterion + pyruvate in the intracellular. L-Alanine:3-oxopropanoate aminotransferase (EC 2.6.1.18), encoded by BSVBI22_B0917. KEGG R04187.
- 2-oxoglutarate + (S)-3-aminoisobutyric acid zwitterion <-> L-glutamate + (S)-methylmalonate semialdehyde in the intracellular. L-3-amino-isobutanoate:2-oxoglutarate aminotransferase (EC 2.6.1.22), no gene assigned. KEGG R04188.
- 4-methyl-2-oxopentanoate + L-glutamate <-> L-leucine zwitterion + 2-oxoglutarate in the intracellular. L-Leucine:2-oxoglutarate aminotransferase (EC 2.6.1.42, 2.6.1.6, 2.6.1.67), no gene assigned. KEGG R01090.
- 3-methyl-2-oxobutanoate + L-glutamate <-> L-valine zwitterion + 2-oxoglutarate in the intracellular. L-Valine:2-oxoglutarate aminotransferase (EC 2.6.1.42, 2.6.1.6), encoded by MetaCyc_GJTI_3161_MONOMER. KEGG R01214.
- 2-oxoglutarate + L-isoleucine zwitterion <-> (S)-3-methyl-2-oxovalerate + L-glutamate in the intracellular. L-Isoleucine:2-oxoglutarate aminotransferase (EC 2.6.1.42, 2.6.1.67), encoded by MetaCyc_GJTI_3161_MONOMER. KEGG R02199.
- H2O + 3-methylbut-2-enoyl-CoA <-> 3-hydroxyisovaleryl-CoA in the intracellular. 3-Hydroxyisopentyl-CoA hydro-lyase (EC 4.2.1.17), encoded by BSVBI22_A2180 or BSVBI22_B0785. KEGG R04137.
- H(+) + isovaleryl-CoA + FAD <-> H(+) + FADH2 + 3-methylbut-2-enoyl-CoA in the intracellular. 3-methylbutanoyl-CoA:(acceptor) 2,3-oxidoreductase (EC 1.3.8.4, 1.3.8.7, 1.3.99.10, 1.3.99.3), encoded by BSVBI22_A0020. KEGG R04095.
- succinyl-CoA(5-) <-> (R)-methylmalonyl-CoA(5-) in the intracellular. (R)-Methylmalonyl-CoA CoA-carbonylmutase (EC 5.4.99.2), encoded by BSVBI22_A1186. KEGG R00833.
- (R)-methylmalonyl-CoA(5-) <-> (S)-methylmalonyl-CoA(5-) in the intracellular. Methylmalonyl-CoA epimerase (EC 5.1.99.1), encoded by BSVBI22_A0814. KEGG R02765.
- H2O + methacrylyl-CoA <-> (S)-3-hydroxyisobutyryl-CoA in the intracellular. (S)-3-Hydroxyisobutyryl-CoA hydro-lyase (EC 4.2.1.17), encoded by BSVBI22_A2180 or BSVBI22_B0785. KEGG R04224.

Genes: BSVBI22_A1122, BSVBI22_A1914, BSVBI22_B0521, BSVBI22_A1918, BSVBI22_A1919, BSVBI22_B0032, BSVBI22_B0518, BSVBI22_B0519, BSVBI22_B0520, BSVBI22_A1123, BSVBI22_A1124, BSVBI22_A1125, BSVBI22_B0033, BSVBI22_A1768, BSVBI22_B0444, BSVBI22_B0786, BSVBI22_A0016, BSVBI22_A0018, BSVBI22_A0019, BSVBI22_A2180, BSVBI22_B0785, BSVBI22_A0020, MetaCyc_GJTI_1335_MONOMER, BSVBI22_A1186, BSVBI22_A0814, BSVBI22_A1185, BSVBI22_A0210, BSVBI22_B0899, BSVBI22_A1828, BSVBI22_B0917, MetaCyc_GJTI_3161_MONOMER

Subsystem: Valine, leucine and isoleucine degradation